One subsystem of GCA_900537995.1 (dienerlab/2026_strain_course), a genome-scale metabolic model of an organism or community that the file does not name: 7 reactions and 3 genes.

reaction | equation | compartment | EC | gene rule | PMID
pyruvate:pyruvate acetaldehydetransferase (decarboxylating) | H+ + 2 Pyruvate => CO2 + ALCTT | cytosol | 2.2.1.6 | LR027880_1_2871 or LR027880_1_781 or LR027880_1_918 | -
2-Acetolactate pyruvate-lyase (carboxylating) | ALCTT + TPP <=> Pyruvate + 2-Hydroxyethyl-ThPP | cytosol | 2.2.1.6 | LR027880_1_2871 or LR027880_1_781 or LR027880_1_918 | -
pyruvate:thiamin diphosphate acetaldehydetransferase (decarboxylating) | H+ + Pyruvate + TPP => CO2 + 2-Hydroxyethyl-ThPP | cytosol | 2.2.1.6 | LR027880_1_2871 or LR027880_1_781 or LR027880_1_918 | -
(S)-2-Aceto-2-hydroxybutanoate pyruvate-lyase (carboxylating) | 2-Hydroxyethyl-ThPP + 2-Oxobutyrate <=> TPP + 2-Aceto-2-hydroxybutanoate | cytosol | 2.2.1.6 | LR027880_1_2871 or LR027880_1_781 or LR027880_1_918 | -
(S)-2-Acetolactate pyruvate-lyase (carboxylating) | TPP + (2S)-2-hydroxy-2-methyl-3-oxobutanoate <=> Pyruvate + 2-Hydroxyethyl-ThPP | cytosol | 2.2.1.6 | LR027880_1_2871 or LR027880_1_781 or LR027880_1_918 | -
pyruvate:2-oxobutanoate acetaldehydetransferase (decarboxylating) | H+ + Pyruvate + 2-Oxobutyrate => CO2 + 2-Aceto-2-hydroxybutanoate | cytosol | 2.2.1.6 | LR027880_1_2871 or LR027880_1_781 or LR027880_1_918 | -
pyruvate:pyruvate acetaldehydetransferase (decarboxylating) | H+ + 2 Pyruvate => CO2 + (2S)-2-hydroxy-2-methyl-3-oxobutanoate | cytosol | 2.2.1.6 | LR027880_1_2871 or LR027880_1_781 or LR027880_1_918 | -

Genes: LR027880_1_2871, LR027880_1_781, LR027880_1_918

Subsystem: pyruvate fermentation to (R)-acetoin II